AGORA2 Escherichia coli O104 H4 str Ec11 5603: Geraniol degradation
Organism: Escherichia coli O104 H4 str Ec11 5603
4 reactions and 9 genes.

1. geranyl-diphosphate diphosphate-lyase [(3R)-linalool-forming]
   Geranyl diphosphate + Water ⇌ (3R)-Linalool + Diphosphate  (cytosol)
   Genes: WP_001386685.1 or BAE71_RS06890

2. geranial:NAD+ oxidoreductase
   Water + Nicotinamide adenine dinucleotide + trans-Citral ⇌ Geranic acid + 2 proton + Nicotinamide adenine dinucleotide - reduced  (cytosol)
   Genes: BAE71_RS22015 or WP_000799956.1 or WP_001289162.1

3. 3-hydroxy-5-methylhex-4-enoyl-CoA:NAD+ oxidoreductase
   3-Hydroxy-5-methylhex-4-enoyl-CoA + Nicotinamide adenine dinucleotide ⇌ 5-Methyl-3-oxo-4-hexenoyl-CoA + proton + Nicotinamide adenine dinucleotide - reduced  (cytosol)
   Genes: BAE71_RS15945 or BAE71_RS24685

4. 3-hydroxy-3-(4-methylpent-3-en-1-yl)glutaryl-CoA acetate-lyase
   3-Hydroxy-3-(4-methylpent-3-en-1-yl)glutaryl-CoA ⇌ 7-Methyl-3-oxo-6-octenoyl-CoA + Acetate  (cytosol)
   Genes: BAE71_RS21025 or WP_000224714.1

Genes: WP_001386685.1, BAE71_RS06890, BAE71_RS22015, WP_000799956.1, WP_001289162.1, BAE71_RS15945, BAE71_RS24685, BAE71_RS21025, WP_000224714.1